A KEGG organism pathway
Organism: Pseudomonas sp. ML2-2023-6 (Prokaryotes > Bacteria > other Gammaproteobacteria > Pseudomonas)
Genes are placed on KEGG's reference pathway by orthology. The organism may not use every step.
Only part of this genome's gene assignments is listed here.

## Reactions
- Phenol => 4-Hydroxybenzoate. 4-Hydroxybenzoate <=> Phenol + CO2 (R01238, EC 4.1.1.61). Catalysed by flavin prenyltransferase: ubiX (V6L79_05975).
- Crotonoyl-CoA => (S)-3-Hydroxybutanoyl-CoA. (S)-3-Hydroxybutanoyl-CoA <=> Crotonoyl-CoA + H2O (R03026, EC 4.2.1.17). Catalysed by enoyl-CoA hydratase: V6L79_17415.
- Benzamide => Benzoate. Benzamide + H2O <=> Benzoate + Ammonia (R05590, EC 3.5.1.4). Catalysed by amidase: V6L79_17995.

This pathway is Aminobenzoate degradation - Pseudomonas sp. ML2-2023-6.
KEGG pathway psmz00627
Class: Metabolism > Xenobiotics biodegradation and metabolism
